Metabolic pathways - Actinoplanes sp. N902-109 (part 7 of 9)
KEGG pathway actn01100
Organism: Actinoplanes sp. N902-109 (Prokaryotes > Bacteria > Actinomycetota > Actinoplanes)
Genes are placed on KEGG's reference pathway by orthology. The organism may not use every step.

## Further reactions
  Deoxyguanosine <=> Guanine. Deoxyguanosine + Orthophosphate <=> Guanine + 2-Deoxy-D-ribose 1-phosphate (R01969, EC 2.4.2.1). Catalysed by purine-nucleoside phosphorylase: deoD.
  Tetrahydrofolate <=> 10-Formyltetrahydrofolate. 10-Formyltetrahydrofolate + H2O <=> Formate + Tetrahydrofolate (R00944, EC 3.5.1.10). Catalysed by formyltetrahydrofolate deformylase: purU (L083_6038).
  Folinic acid <=> 5,10-Methenyltetrahydrofolate. ATP + Folinic acid + H+ <=> ADP + Orthophosphate + 5,10-Methenyltetrahydrofolate (R02301, EC 6.3.3.2). Catalysed by 5-formyltetrahydrofolate cyclo-ligase: L083_7588.
  Tetrahydrofolate <=> 10-Formyltetrahydrofolate. L-Methionyl-tRNA + 10-Formyltetrahydrofolate <=> Tetrahydrofolate + N-Formylmethionyl-tRNA (R03940, EC 2.1.2.9). Catalysed by methionyl-tRNA formyltransferase: L083_1581, fmt (L083_5915).
  Tetrahydrofolate <=> 5,10-Methenyltetrahydrofolate. 5'-Phosphoribosylglycinamide + 5,10-Methenyltetrahydrofolate + H2O <=> 5'-Phosphoribosyl-N-formylglycinamide + Tetrahydrofolate (R04326, EC 2.1.2.2). Catalysed by phosphoribosylglycinamide formyltransferase 1: purN.
  Thiosulfate <=> Sulfite. Thiosulfate + Cyanide ion <=> Sulfite + Thiocyanate (R01931, EC 2.8.1.1). Catalysed by thiosulfate/3-mercaptopyruvate sulfurtransferase: L083_0026, sseA.
  Adenylyl sulfate <=> P1,P4-Bis(5'-adenosyl)tetraphosphate. Adenylyl sulfate + ATP <=> Sulfate + P1,P4-Bis(5'-adenosyl)tetraphosphate (R01618, EC 2.7.7.53). Catalysed by ATP adenylyltransferase: L083_6078.
  AMP <=> Adenosine. ATP + Adenosine <=> ADP + AMP (R00185, EC 2.7.1.20). Catalysed by adenosine kinase: L083_1821, L083_1887, L083_3031, adoK (L083_7141).
  Adenosine <=> Adenine. Adenosine + Orthophosphate <=> Adenine + alpha-D-Ribose 1-phosphate (R01561, EC 2.4.2.1). Catalysed by purine-nucleoside phosphorylase: deoD.
  AMP <=> Adenine. AMP + Diphosphate <=> Adenine + 5-Phospho-alpha-D-ribose 1-diphosphate (R00190, EC 2.4.2.7). Catalysed by adenine phosphoribosyltransferase: apt (L083_0078), L083_1818, L083_6062.
  P1,P4-Bis(5'-adenosyl)tetraphosphate <=> ADP. ADP + ATP <=> Orthophosphate + P1,P4-Bis(5'-adenosyl)tetraphosphate (R00126, EC 2.7.7.53). Catalysed by ATP adenylyltransferase: L083_6078.
  ATP <=> 3',5'-Cyclic AMP. ATP <=> 3',5'-Cyclic AMP + Diphosphate (R00089, EC 4.6.1.1). Catalysed by adenylate cyclase: L083_6256.
  3',5'-Cyclic AMP <=> AMP. 3',5'-Cyclic AMP + H2O <=> AMP (R00191, EC 3.1.4.53). Catalysed by 3',5'-cyclic-AMP phosphodiesterase: L083_2299, L083_7579.
  dATP <=> dADP. dATP + Pyruvate <=> dADP + Phosphoenolpyruvate (R01138, EC 2.7.1.40). Catalysed by pyruvate kinase: pyk1.
  dADP <=> dAMP. ATP + dAMP <=> ADP + dADP (R01547, EC 2.7.4.3). Catalysed by adenylate kinase: adk, L083_5830.
  dAMP <=> Deoxyadenosine. dAMP + H2O <=> Deoxyadenosine + Orthophosphate (R02088, EC 3.1.3.5). Catalysed by 5'-nucleotidase: L083_1041, L083_1198; 5'-nucleotidase: L083_2250; 5'/3'-nucleotidase: surE.
  Deoxyadenosine <=> Deoxyinosine. Deoxyadenosine + H2O <=> Deoxyinosine + Ammonia (R02556, EC 3.5.4.4). Catalysed by adenosine deaminase: L083_4318, add3.
  Deoxyadenosine <=> Adenine. Deoxyadenosine + Orthophosphate <=> Adenine + 2-Deoxy-D-ribose 1-phosphate (R02557, EC 2.4.2.1). Catalysed by purine-nucleoside phosphorylase: deoD.
  Methanesulfonic acid <=> Sulfite. Methanesulfonic acid + Reduced FMN + Oxygen <=> FMN + Sulfite + H2O + Formaldehyde (R10206, EC 1.14.14.34, 1.14.14.5). Catalysed by FMN reductase: L083_3832, L083_4795; alkanesulfonate monooxygenase: L083_2869, ssuD (L083_4069), L083_5521.
  Cob(I)yrinate a,c diamide <=> Adenosyl cobyrinate a,c diamide. Cob(I)yrinate a,c diamide + ATP <=> Adenosyl cobyrinate a,c diamide + Triphosphate (R05220, EC 2.5.1.17). Catalysed by cob(I)alamin adenosyltransferase: L083_7055; cob(I)alamin adenosyltransferase: btuR.
  1-(5'-Phosphoribosyl)-5-amino-4-imidazolecarboxamide <=> 5-Amino-4-imidazolecarboxyamide. 1-(5'-Phosphoribosyl)-5-amino-4-imidazolecarboxamide + Diphosphate <=> 5-Amino-4-imidazolecarboxyamide + 5-Phospho-alpha-D-ribose 1-diphosphate (R04378, EC 2.4.2.7). Catalysed by adenine phosphoribosyltransferase: apt, L083_1818, L083_6062.
  Hypoxanthine <=> Deoxyinosine. Deoxyinosine + Orthophosphate <=> Hypoxanthine + 2-Deoxy-D-ribose 1-phosphate (R02748, EC 2.4.2.1). Catalysed by purine-nucleoside phosphorylase: deoD.
  IMP <=> Hypoxanthine. IMP + Diphosphate <=> Hypoxanthine + 5-Phospho-alpha-D-ribose 1-diphosphate (R01132, EC 2.4.2.8). Catalysed by hypoxanthine phosphoribosyltransferase: L083_5093, hpt.
  Dimethylallyl diphosphate <=> tRNA containing 6-isopentenyladenosine. Dimethylallyl diphosphate + tRNA adenine <=> Diphosphate + tRNA containing 6-isopentenyladenosine (R01122, EC 2.5.1.75). Catalysed by tRNA dimethylallyltransferase: miaA (L083_6742).
  3-Methyl-2-oxobutanoic acid <=> L-Valine. L-Valine + Pyruvate <=> 3-Methyl-2-oxobutanoic acid + L-Alanine (R01215, EC 2.6.1.66). Catalysed by alanine-synthesizing transaminase: aat3.
  3-Methyl-2-oxobutanoic acid <=> L-Valine. L-Valine + H2O + NAD+ <=> 3-Methyl-2-oxobutanoic acid + Ammonia + NADH + H+ (R01434, EC 1.4.1.23). Catalysed by valine dehydrogenase (NAD+): vdh (L083_0144).
  3-Methyl-2-oxobutanoic acid <=> [Dihydrolipoyllysine-residue (2-methylpropanoyl)transferase] S-(2-methylpropanoyl)dihydrolipoyllysine. 3-Methyl-2-oxobutanoic acid + Enzyme N6-(lipoyl)lysine <=> [Dihydrolipoyllysine-residue (2-methylpropanoyl)transferase] S-(2-methylpropanoyl)dihydrolipoyllysine + CO2 (R01701, EC 1.2.4.4). Catalysed by 2-oxoisovalerate dehydrogenase E1 component subunit alpha: bkdA, L083_4824; 2-oxoisovalerate dehydrogenase E1 component subunit beta: bkdB; 2-oxoisovalerate dehydrogenase E1 component: L083_1776.
  2-Oxobutanoate <=> Propanoyl-CoA. 2-Oxobutanoate + CoA <=> Propanoyl-CoA + Formate (R06987, EC 2.3.1.54). Catalysed by formate C-acetyltransferase: L083_3462.
  2-Oxobutanoate <=> 2-(alpha-Hydroxypropyl)thiamine diphosphate. 2-Oxobutanoate + Thiamin diphosphate <=> 2-(alpha-Hydroxypropyl)thiamine diphosphate + CO2 (R10996, EC 1.2.4.4). Catalysed by 2-oxoisovalerate dehydrogenase E1 component subunit alpha: bkdA, L083_4824; 2-oxoisovalerate dehydrogenase E1 component subunit beta: bkdB; 2-oxoisovalerate dehydrogenase E1 component: L083_1776.
  2-(alpha-Hydroxypropyl)thiamine diphosphate <=> Enzyme N6-(S-propyldihydrolipoyl)lysine. 2-(alpha-Hydroxypropyl)thiamine diphosphate + Enzyme N6-(lipoyl)lysine <=> Enzyme N6-(S-propyldihydrolipoyl)lysine + Thiamin diphosphate (R10997, EC 1.2.4.4). Catalysed by 2-oxoisovalerate dehydrogenase E1 component subunit alpha: bkdA, L083_4824; 2-oxoisovalerate dehydrogenase E1 component subunit beta: bkdB; 2-oxoisovalerate dehydrogenase E1 component: L083_1776.
  (S)-3-Methyl-2-oxopentanoic acid <=> [Dihydrolipoyllysine-residue (2-methylpropanoyl)transferase] S-(2-methylbutanoyl)dihydrolipoyllysine. (S)-3-Methyl-2-oxopentanoic acid + Enzyme N6-(lipoyl)lysine <=> [Dihydrolipoyllysine-residue (2-methylpropanoyl)transferase] S-(2-methylbutanoyl)dihydrolipoyllysine + CO2 (R04225, EC 1.2.4.4). Catalysed by 2-oxoisovalerate dehydrogenase E1 component subunit alpha: bkdA, L083_4824; 2-oxoisovalerate dehydrogenase E1 component subunit beta: bkdB; 2-oxoisovalerate dehydrogenase E1 component: L083_1776.
  (S)-2-Methylbutanoyl-CoA <=> [Dihydrolipoyllysine-residue (2-methylpropanoyl)transferase] S-(2-methylbutanoyl)dihydrolipoyllysine. (S)-2-Methylbutanoyl-CoA + Enzyme N6-(dihydrolipoyl)lysine <=> CoA + [Dihydrolipoyllysine-residue (2-methylpropanoyl)transferase] S-(2-methylbutanoyl)dihydrolipoyllysine (R03174, EC 2.3.1.168). Catalysed by 2-oxoisovalerate dehydrogenase E2 component (dihydrolipoyl transacylase): L083_0092.
  alpha-D-Glucose <=> D-Fructose (R00878, EC 5.3.1.5). Catalysed by xylose isomerase: L083_1380.
  D-Fructose <=> D-Fructose 6-phosphate. ATP + D-Fructose <=> ADP + D-Fructose 6-phosphate (R00760, EC 2.7.1.4). Catalysed by fructokinase: frk2 (L083_2231).
  D-Fructose 1-phosphate <=> Glycerone phosphate. D-Fructose 1-phosphate <=> Glycerone phosphate + D-Glyceraldehyde (R02568, EC 4.1.2.13). Catalysed by fructose-bisphosphate aldolase, class II: fbaA.
  D-Fructose 1-phosphate <=> D-Fructose 1,6-bisphosphate. ATP + D-Fructose 1-phosphate <=> ADP + D-Fructose 1,6-bisphosphate (R13203, EC 2.7.1.56). Catalysed by 1-phosphofructokinase: L083_1746.
  alpha-D-Glucose <=> beta-D-Glucose (R01602, EC 5.1.3.3). Catalysed by aldose 1-epimerase: yihR, galM.
  beta-D-Glucose <=> beta-D-Glucose 6-phosphate. ATP + beta-D-Glucose <=> ADP + beta-D-Glucose 6-phosphate (R01600, EC 2.7.1.2). Catalysed by glucokinase: L083_1920, glcK, L083_7801.
  beta-D-Glucose <=> beta-D-Glucose 6-phosphate. Polyphosphate + beta-D-Glucose <=> Polyphosphate + beta-D-Glucose 6-phosphate (R02187, EC 2.7.1.63). Catalysed by polyphosphate glucokinase: ppgK, L083_6616.
  alpha-D-Glucose <=> Dextrin. Dextrin + H2O <=> D-Glucose + Dextrin (R01791, EC 3.2.1.10, 3.2.1.3). Catalysed by glucoamylase: L083_3633; oligo-1,6-glucosidase: treS (L083_6403).
  CTP <=> CMP. CTP + H2O <=> CMP + Diphosphate (R00515, EC 3.6.1.-). Catalysed by nucleoside triphosphate pyrophosphatase: L083_7478.
  CMP <=> Cytidine. CMP + H2O <=> Cytidine + Orthophosphate (R00511, EC 3.1.3.5). Catalysed by 5'-nucleotidase: L083_1041, L083_1198; 5'-nucleotidase: L083_2250; 5'/3'-nucleotidase: surE.
  Cytidine <=> Uridine. Cytidine + H2O <=> Uridine + Ammonia (R01878, EC 3.5.4.5). Catalysed by cytidine deaminase: cdd (L083_7523).
  Uracil <=> Pseudouridine 5'-phosphate. Uracil + D-Ribose 5-phosphate <=> Pseudouridine 5'-phosphate + H2O (R01055, EC 4.2.1.70). Catalysed by pseudouridylate synthase: indA (L083_6704).
  CDP <=> CMP. ATP + CMP <=> ADP + CDP (R00512, EC 2.7.4.25). Catalysed by CMP/dCMP kinase: cmk (L083_5763).
  dCTP <=> dUTP. dCTP + H2O <=> dUTP + Ammonia (R02325, EC 3.5.4.13). Catalysed by dCTP deaminase: dcd (L083_0075).
  dUDP <=> dUMP. ATP + dUMP <=> ADP + dUDP (R02098, EC 2.7.4.9). Catalysed by dTMP kinase: L083_0470, L083_1389.
  L-Lysine <=> (3S)-3,6-Diaminohexanoate (R00461, EC 5.4.3.2). Catalysed by lysine 2,3-aminomutase: L083_3925.
  (3S)-3,6-Diaminohexanoate <=> (3S,5S)-3,5-Diaminohexanoate (R03275, EC 5.4.3.3). Catalysed by beta-lysine 5,6-aminomutase alpha subunit: L083_3927; beta-lysine 5,6-aminomutase beta subunit: kamE (L083_3928).
  (3S,5S)-3,5-Diaminohexanoate <=> (S)-5-Amino-3-oxohexanoic acid. (3S,5S)-3,5-Diaminohexanoate + H2O + NAD+ <=> (S)-5-Amino-3-oxohexanoic acid + Ammonia + NADH + H+ (R03349, EC 1.4.1.11). Catalysed by L-erythro-3,5-diaminohexanoate dehydrogenase: L083_3924.
  (S)-5-Amino-3-oxohexanoic acid <=> L-3-Aminobutyryl-CoA. (S)-5-Amino-3-oxohexanoic acid + Acetyl-CoA <=> L-3-Aminobutyryl-CoA + Acetoacetate (R10564, EC 2.3.1.247). Catalysed by 3-keto-5-aminohexanoate cleavage enzyme: L083_7745.
  L-3-Aminobutyryl-CoA <=> Crotonoyl-CoA. L-3-Aminobutyryl-CoA <=> Crotonoyl-CoA + Ammonia (R03030, EC 4.3.1.14). Catalysed by 3-aminobutyryl-CoA ammonia-lyase: L083_3929.
  D-Proline <=> 1-Pyrroline-2-carboxylate. D-Proline + Oxygen <=> 1-Pyrroline-2-carboxylate + Hydrogen peroxide (R02894, EC 1.4.3.3). Catalysed by D-amino-acid oxidase: L083_3882, aao, L083_4810.
  D-Lysine <=> (2R,5S)-2,5-Diaminohexanoate (R02852, EC 5.4.3.3). Catalysed by beta-lysine 5,6-aminomutase alpha subunit: L083_3927; beta-lysine 5,6-aminomutase beta subunit: kamE.
  Cadaverine <=> 5-Aminopentanal. Cadaverine + H2O + Oxygen <=> 5-Aminopentanal + Ammonia + Hydrogen peroxide (R06740, EC 1.4.3.21). Catalysed by primary-amine oxidase: L083_3311, tynA (L083_5454).
  L-Serine <=> D-Serine (R00589, EC 5.1.1.10). Catalysed by amino-acid racemase: L083_6299.
  L-Serine <=> L-Cysteine. L-Serine + Hydrogen sulfide <=> L-Cysteine + H2O (R00891, EC 4.2.1.22). Catalysed by cystathionine beta-synthase: cysM.
  L-Serine <=> 5,10-Methylenetetrahydromethanopterin. L-Serine + 5,6,7,8-Tetrahydromethanopterin <=> 5,10-Methylenetetrahydromethanopterin + Glycine + H2O (R09099, EC 2.1.2.1). Catalysed by glycine hydroxymethyltransferase: glyA, L083_7070.
  Chitin <=> N-Acetyl-D-glucosamine. Chitin + H2O <=> N-Acetyl-D-glucosamine + Chitin (R01206, EC 3.2.1.14). Catalysed by chitinase: L083_0685, chiC (L083_1809), chiD (L083_1938), L083_4788, L083_7167, chiB (L083_7168), L083_7184.
  Chitosan <=> D-Glucosaminide. Chitosan + H2O <=> D-Glucosaminide + Chitosan (R02833, EC 3.2.1.132). Catalysed by chitosanase: csn2 (L083_7237), L083_7833.
  Chitin <=> Chitobiose. Chitin + H2O <=> Chitobiose + Chitin (R02334, EC 3.2.1.14). Catalysed by chitinase: L083_0685, chiC, chiD, L083_4788, L083_7167, chiB, L083_7184.
  Chitobiose <=> N-Acetyl-D-glucosamine. Chitobiose + H2O <=> 2 N-Acetyl-D-glucosamine (R00022, EC 3.2.1.52). Catalysed by beta-N-acetylhexosaminidase: nagA (L083_1755), L083_6099, L083_6554, L083_7020; hexosaminidase: L083_1360, L083_2751, L083_4909, nahA.
  Uroporphyrinogen I <=> Coproporphyrinogen I. Uroporphyrinogen I <=> Coproporphyrinogen I + 4 CO2 (R04972, EC 4.1.1.37). Catalysed by uroporphyrinogen decarboxylase: hemE.
  Protoporphyrin <=> Magnesium protoporphyrin. ATP + Protoporphyrin + Magnesium cation + H2O <=> ADP + Orthophosphate + Magnesium protoporphyrin + 2 H+ (R03877, EC 6.6.1.1). Catalysed by magnesium chelatase subunit D: chlD (L083_5175); magnesium chelatase subunit I: chlI (L083_4033).
  Heme <=> Heme O. Heme + H2O + trans,trans-Farnesyl diphosphate <=> Heme O + Diphosphate (R07411, EC 2.5.1.141). Catalysed by heme o synthase: L083_2170.
  Heme O <=> Heme A. Heme O + H2O + 2 Acceptor <=> Heme A + 2 Reduced acceptor (R07412, EC 1.17.99.9). Catalysed by heme a synthase: ctaA (L083_2173).
  Heme <=> Biliverdin. Heme + 6 Reduced ferredoxin + 3 Oxygen + 6 H+ <=> Biliverdin + Fe2+ + CO + 6 Oxidized ferredoxin + 3 H2O (R11579, EC 1.14.15.20). Catalysed by heme oxygenase (biliverdin-producing, ferredoxin): L083_0856.
  Hydroxyproline <=> L-1-Pyrroline-3-hydroxy-5-carboxylate. Hydroxyproline + NAD+ <=> L-1-Pyrroline-3-hydroxy-5-carboxylate + NADH + H+ (R03291, EC 1.5.1.2). Catalysed by pyrroline-5-carboxylate reductase: proC.
  Hydroxyproline <=> L-1-Pyrroline-3-hydroxy-5-carboxylate. Hydroxyproline + NADP+ <=> L-1-Pyrroline-3-hydroxy-5-carboxylate + NADPH + H+ (R03293, EC 1.5.1.2). Catalysed by pyrroline-5-carboxylate reductase: proC.
  alpha-D-Ribose 1-phosphate <=> D-Ribose 5-phosphate (R01057, EC 5.4.2.2). Catalysed by phosphoglucomutase: pgmA.
  UMP <=> UTP. UTP + H2O <=> UMP + Diphosphate (R00662, EC 3.6.1.-). Catalysed by nucleoside triphosphate pyrophosphatase: L083_7478.
  UMP <=> Uridine. UMP + H2O <=> Uridine + Orthophosphate (R00963, EC 3.1.3.5). Catalysed by 5'-nucleotidase: L083_1041, L083_1198; 5'-nucleotidase: L083_2250; 5'/3'-nucleotidase: surE.
  UMP <=> Uracil. UMP + Diphosphate <=> Uracil + 5-Phospho-alpha-D-ribose 1-diphosphate (R00966, EC 2.4.2.9). Catalysed by uracil phosphoribosyltransferase: upp (L083_7504); pyrimidine operon attenuation protein / uracil phosphoribosyltransferase: pyrR (L083_5932).
  Thiamin diphosphate <=> Thiamin monophosphate. Thiamin diphosphate + H2O <=> Thiamin monophosphate + Orthophosphate (R00615, EC 3.6.1.-). Catalysed by ribosome biogenesis GTPase / thiamine phosphate phosphatase: engC, L083_7228.
  Thiamin diphosphate <=> Thiamin triphosphate. Thiamin diphosphate + ADP <=> Thiamin triphosphate + AMP (R11319, EC 2.7.4.3). Catalysed by adenylate kinase: adk, L083_5830.
  1-Phosphatidyl-D-myo-inositol <=> Inositol 1-phosphate. 1-Phosphatidyl-D-myo-inositol + H2O <=> Inositol 1-phosphate + 1,2-Diacyl-sn-glycerol (R03332, EC 3.1.4.3, 4.6.1.13). Catalysed by phospholipase C: plcN (L083_0276); 1-phosphatidylinositol phosphodiesterase: L083_6541.
  Inositol 1-phosphate <=> myo-Inositol. Inositol 1-phosphate + H2O <=> myo-Inositol + Orthophosphate (R01185, EC 3.1.3.25). Catalysed by myo-inositol-1(or 4)-monophosphatase: suhB, L083_6697, L083_7701.
  myo-Inositol <=> 2,4,6/3,5-Pentahydroxycyclohexanone. myo-Inositol + NAD+ <=> 2,4,6/3,5-Pentahydroxycyclohexanone + NADH + H+ (R01183, EC 1.1.1.18). Catalysed by myo-inositol 2-dehydrogenase / D-chiro-inositol 1-dehydrogenase: iolG (L083_4757), L083_5152, L083_5698.
  2,4,6/3,5-Pentahydroxycyclohexanone <=> 3D-3,5/4-Trihydroxycyclohexane-1,2-dione. 2,4,6/3,5-Pentahydroxycyclohexanone <=> 3D-3,5/4-Trihydroxycyclohexane-1,2-dione + H2O (R02782, EC 4.2.1.44). Catalysed by inosose dehydratase: L083_0738, L083_6345.
  3D-3,5/4-Trihydroxycyclohexane-1,2-dione <=> 5-Deoxy-D-glucuronate. 3D-3,5/4-Trihydroxycyclohexane-1,2-dione + H2O <=> 5-Deoxy-D-glucuronate (R08603, EC 3.7.1.22). Catalysed by 3D-(3,5/4)-trihydroxycyclohexane-1,2-dione acylhydrolase (decyclizing): iolD (L083_4762).
  5-Deoxy-D-glucuronate <=> 2-Deoxy-5-keto-D-gluconic acid (R08503, EC 5.3.1.30). Catalysed by 5-deoxy-glucuronate isomerase: iolB (L083_4763).
  1-Phosphatidyl-D-myo-inositol <=> Phosphatidyl-myo-inositol monomannoside. GDP-D-mannose + 1-Phosphatidyl-D-myo-inositol <=> GDP + Phosphatidyl-myo-inositol monomannoside (R12038, EC 2.4.1.345). Catalysed by phosphatidyl-myo-inositol alpha-mannosyltransferase: L083_6074, L083_7331.
  Phosphatidyl-myo-inositol monomannoside <=> Triacylated phosphatidyl-myo-inositol monomannoside. Acyl-CoA + Phosphatidyl-myo-inositol monomannoside <=> CoA + Triacylated phosphatidyl-myo-inositol monomannoside (R12039, EC 2.3.1.265). Catalysed by phosphatidylinositol dimannoside acyltransferase: L083_6075.
  Triacylated phosphatidyl-myo-inositol monomannoside <=> Triacylated phosphatidyl-myo-inositol dimannoside. GDP-D-mannose + Triacylated phosphatidyl-myo-inositol monomannoside <=> GDP + Triacylated phosphatidyl-myo-inositol dimannoside (R12041, EC 2.4.1.346). Catalysed by phosphatidyl-myo-inositol dimannoside synthase: L083_1913, L083_7327.
  Triacylated phosphatidyl-myo-inositol dimannoside <=> Triacylated phosphatidyl-myo-inositol trimannoside. GDP-D-mannose + Triacylated phosphatidyl-myo-inositol dimannoside <=> GDP + Triacylated phosphatidyl-myo-inositol trimannoside (R11994, EC 2.4.1.-). Catalysed by alpha-1,6-mannosyltransferase: pimC (L083_1279).
  Phosphatidyl-myo-inositol monomannoside <=> Phosphatidyl-myo-inositol dimannoside. GDP-D-mannose + Phosphatidyl-myo-inositol monomannoside <=> GDP + Phosphatidyl-myo-inositol dimannoside (R12040, EC 2.4.1.346). Catalysed by phosphatidyl-myo-inositol dimannoside synthase: L083_1913, L083_7327.
  Phosphatidyl-myo-inositol dimannoside <=> Triacylated phosphatidyl-myo-inositol dimannoside. Acyl-CoA + Phosphatidyl-myo-inositol dimannoside <=> CoA + Triacylated phosphatidyl-myo-inositol dimannoside (R12042, EC 2.3.1.265). Catalysed by phosphatidylinositol dimannoside acyltransferase: L083_6075.
  Menaquinone <=> Menaquinol. Menaquinone + H+ + NADH <=> Menaquinol + NAD+ (R02964, EC 1.6.5.2). Catalysed by NAD(P)H dehydrogenase (quinone): L083_1560; NAD(P)H dehydrogenase (quinone): wrbA (L083_6666); NAD(P)H dehydrogenase (quinone): L083_0085, L083_2274, L083_6410.
  4-Hydroxybenzaldehyde <=> 4-Cresol. 4-Cresol + 4 Oxidized azurin + H2O <=> 4-Hydroxybenzaldehyde + 4 Reduced azurin + 4 H+ (R02675, EC 1.17.9.1). Catalysed by 4-cresol dehydrogenase (hydroxylating) flavoprotein subunit: L083_7156.
  3,4-Dihydroxybenzoate <=> 4-Carboxy-2-hydroxymuconate semialdehyde. 3,4-Dihydroxybenzoate + Oxygen <=> 4-Carboxy-2-hydroxymuconate semialdehyde (R01632, EC 1.13.11.8). Catalysed by protocatechuate 4,5-dioxygenase, beta chain: L083_0820.
  4-Hydroxybenzoate <=> 3,4-Dihydroxybenzoate. 4-Hydroxybenzoate + Oxygen + NADPH + H+ <=> 3,4-Dihydroxybenzoate + NADP+ + H2O (R01298, EC 1.14.13.2). Catalysed by p-hydroxybenzoate 3-monooxygenase: L083_3090, pobA (L083_8052).
  2-Polyprenyl-6-methoxy-1,4-benzoquinone <=> 2-Polyprenyl-3-methyl-6-methoxy-1,4-benzoquinone. 2-Polyprenyl-6-methoxy-1,4-benzoquinone + S-Adenosyl-L-methionine <=> 2-Polyprenyl-3-methyl-6-methoxy-1,4-benzoquinone + S-Adenosyl-L-homocysteine (R08774). Catalysed by demethylmenaquinone methyltransferase / 2-methoxy-6-polyprenyl-1,4-benzoquinol methylase: ubiE.
  Links Ubiquinol and Ubiquinone. 2 Ubiquinol + Oxygen + 4 H+ <=> 2 Ubiquinone + 2 H2O + 4 H+ (R11325, EC 7.1.1.7). Catalysed by cytochrome bd ubiquinol oxidase subunit I: L083_4584, cydA (L083_4665); cytochrome bd ubiquinol oxidase subunit II: L083_4586, cydB (L083_4663).
  meso-2,6-Diaminoheptanedioate <=> UDP-N-acetylmuramoyl-L-alanyl-gamma-D-glutamyl-meso-2,6-diaminopimelate. ATP + UDP-N-acetylmuramoyl-L-alanyl-D-glutamate + meso-2,6-Diaminoheptanedioate <=> ADP + Orthophosphate + UDP-N-acetylmuramoyl-L-alanyl-gamma-D-glutamyl-meso-2,6-diaminopimelate (R02788, EC 6.3.2.13). Catalysed by UDP-N-acetylmuramoyl-L-alanyl-D-glutamate--2,6-diaminopimelate ligase: murE (L083_2014).
  UDP-N-acetylmuramoyl-L-alanyl-gamma-D-glutamyl-meso-2,6-diaminopimelate <=> UDP-N-acetylmuramoyl-L-alanyl-D-glutamyl-6-carboxy-L-lysyl-D-alanyl-D-alanine. ATP + UDP-N-acetylmuramoyl-L-alanyl-gamma-D-glutamyl-meso-2,6-diaminopimelate + D-Alanyl-D-alanine <=> ADP + Orthophosphate + UDP-N-acetylmuramoyl-L-alanyl-D-glutamyl-6-carboxy-L-lysyl-D-alanyl-D-alanine (R04617, EC 6.3.2.10). Catalysed by UDP-N-acetylmuramoyl-tripeptide--D-alanyl-D-alanine ligase: murF (L083_2015).
  UDP-N-acetylmuramoyl-L-alanyl-D-glutamyl-6-carboxy-L-lysyl-D-alanyl-D-alanine <=> Undecaprenyl-diphospho-N-acetylmuramoyl-L-alanyl-D-glutamyl-meso-2,6-diaminopimeloyl-D-alanyl-D-alanine. UDP-N-acetylmuramoyl-L-alanyl-D-glutamyl-6-carboxy-L-lysyl-D-alanyl-D-alanine + di-trans,poly-cis-Undecaprenyl phosphate <=> UMP + Undecaprenyl-diphospho-N-acetylmuramoyl-L-alanyl-D-glutamyl-meso-2,6-diaminopimeloyl-D-alanyl-D-alanine (R05630, EC 2.7.8.13). Catalysed by phospho-N-acetylmuramoyl-pentapeptide-transferase: mraY (L083_2016).
  Undecaprenyl-diphospho-N-acetylmuramoyl-L-alanyl-D-glutamyl-meso-2,6-diaminopimeloyl-D-alanyl-D-alanine <=> Undecaprenyl-diphospho-N-acetylmuramoyl-(N-acetylglucosamine)-L-alanyl-D-glutamyl-meso-2,6-diaminopimeloyl-D-alanyl-D-alanine. Undecaprenyl-diphospho-N-acetylmuramoyl-L-alanyl-D-glutamyl-meso-2,6-diaminopimeloyl-D-alanyl-D-alanine + UDP-N-acetyl-alpha-D-glucosamine <=> Undecaprenyl-diphospho-N-acetylmuramoyl-(N-acetylglucosamine)-L-alanyl-D-glutamyl-meso-2,6-diaminopimeloyl-D-alanyl-D-alanine + UDP (R05032, EC 2.4.1.227). Catalysed by UDP-N-acetylglucosamine--N-acetylmuramyl-(pentapeptide) pyrophosphoryl-undecaprenol N-acetylglucosamine transferase: murG (L083_2018), L083_6477.
  Sucrose <=> D-Glucose + D-Fructose. Sucrose + H2O <=> D-Fructose + D-Glucose (R00801, EC 3.2.1.10, 3.2.1.20). Catalysed by oligo-1,6-glucosidase: treS; alpha-glucosidase: L083_1382, L083_2860, L083_5337, L083_6201, L083_6421.
  Sucrose <=> D-Glucose 1-phosphate. Sucrose + Orthophosphate <=> D-Fructose + D-Glucose 1-phosphate (R00803, EC 2.4.1.7). Catalysed by sucrose phosphorylase: L083_5586.
  D-Glucose + ADP-glucose <=> alpha,alpha-Trehalose. ADP-glucose + D-Glucose <=> alpha,alpha-Trehalose + ADP (R08946, EC 2.4.1.245). Catalysed by trehalose synthase: L083_2862.
  alpha,alpha-Trehalose <=> D-Glucose. alpha,alpha-Trehalose + Orthophosphate <=> D-Glucose + beta-D-Glucose 1-phosphate (R02727, EC 2.4.1.64). Catalysed by alpha,alpha-trehalose phosphorylase: L083_0546, L083_6638.
  UDP-glucose <=> alpha,alpha'-Trehalose 6-phosphate. UDP-glucose + alpha-D-Glucose 6-phosphate <=> UDP + alpha,alpha'-Trehalose 6-phosphate (R02737, EC 2.4.1.15). Catalysed by trehalose 6-phosphate synthase: L083_1440, otsA (L083_1926).
  alpha,alpha'-Trehalose 6-phosphate <=> alpha,alpha-Trehalose. alpha,alpha'-Trehalose 6-phosphate + H2O <=> alpha,alpha-Trehalose + Orthophosphate (R02778, EC 3.1.3.12). Catalysed by trehalose 6-phosphate phosphatase: otsB (L083_7466).
  Cellulose <=> Cellobiose. Cellulose + H2O <=> Cellulose + Cellobiose (R02886, EC 3.2.1.91). Catalysed by cellulose 1,4-beta-cellobiosidase: L083_5387.
  Cellobiose <=> D-Glucose. Cellobiose + H2O <=> 2 D-Glucose (R00306, EC 3.2.1.21). Catalysed by beta-glucosidase: bglK, L083_1586, bglX, L083_2625, L083_2754, L083_3243, L083_4111, L083_4236, L083_5876; beta-glucosidase: L083_5583, L083_6233, bgl.
  Cellulose <=> Cellodextrin. Cellulose + H2O <=> Cellulose + Cellodextrin (R11307, EC 3.2.1.4). Catalysed by endoglucanase: cel1 (L083_3175), celA (L083_3363), L083_3484, bglC (L083_3663), L083_4706, L083_5391, L083_5620, L083_5883.
  Cellodextrin <=> Cellobiose. Cellodextrin + (n-2) H2O <=> (n-2) D-Glucose + Cellobiose (R02887, EC 3.2.1.21). Catalysed by beta-glucosidase: bglK, L083_1586, bglX, L083_2625, L083_2754, L083_3243, L083_4111, L083_4236, L083_5876; beta-glucosidase: L083_5583, L083_6233, bgl.
  Cellodextrin <=> Cellobiose (R11308, EC 3.2.1.4, 3.2.1.91). Catalysed by endoglucanase: cel1, celA, L083_3484, bglC, L083_4706, L083_5391, L083_5620, L083_5883; cellulose 1,4-beta-cellobiosidase: L083_5387.
  beta-D-Glucoside <=> D-Glucose. beta-D-Glucoside + H2O <=> D-Glucose + ROH (R03527, EC 3.2.1.21). Catalysed by beta-glucosidase: bglK, L083_1586, bglX, L083_2625, L083_2754, L083_3243, L083_4111, L083_4236, L083_5876; beta-glucosidase: L083_5583, L083_6233, bgl.
  UDP-glucose <=> alpha,alpha-Trehalose. UDP-glucose + D-Glucose <=> alpha,alpha-Trehalose + UDP (R11306, EC 2.4.1.245). Catalysed by trehalose synthase: L083_2862.
  D-Glucuronolactone <=> D-Glucarate. D-Glucuronolactone + NAD+ + 2 H2O <=> D-Glucarate + NADH + H+ (R02957, EC 1.2.1.3). Catalysed by aldehyde dehydrogenase (NAD+): L083_7403, L083_7506.
  5-Dehydro-4-deoxy-D-glucarate <=> 2-Hydroxy-3-oxopropanoate. 5-Dehydro-4-deoxy-D-glucarate <=> Pyruvate + 2-Hydroxy-3-oxopropanoate (R02754, EC 4.1.2.20). Catalysed by 2-dehydro-3-deoxyglucarate aldolase: L083_4401.
  L-Arabinose <=> L-Ribulose (R01761, EC 5.3.1.4). Catalysed by L-arabinose isomerase: araA (L083_4938).
  O-Succinyl-L-homoserine <=> 2-Oxobutanoate. O-Succinyl-L-homoserine + H2O <=> 2-Oxobutanoate + Succinate + Ammonia (R00999, EC 2.5.1.48). Catalysed by cystathionine gamma-synthase: cysA.
  O-Succinyl-L-homoserine <=> L-Homocysteine. O-Succinyl-L-homoserine + Hydrogen sulfide <=> L-Homocysteine + Succinate (R01288, EC 2.5.1.48). Catalysed by cystathionine gamma-synthase: cysA.
  Indole-3-acetaldehyde <=> Indole-3-acetate. Indole-3-acetaldehyde + NAD+ + H2O <=> Indole-3-acetate + NADH + H+ (R02678, EC 1.2.1.3). Catalysed by aldehyde dehydrogenase (NAD+): L083_7403, L083_7506.
  (Indol-3-yl)acetamide <=> Indole-3-acetate. (Indol-3-yl)acetamide + H2O <=> Indole-3-acetate + Ammonia (R03096, EC 3.5.1.4). Catalysed by amidase: L083_1125, L083_6244.
  3-Oxoadipyl-CoA <=> 3-Oxoadipate. Succinyl-CoA + 3-Oxoadipate <=> Succinate + 3-Oxoadipyl-CoA (R02990, EC 2.8.3.6). Catalysed by 3-oxoadipate CoA-transferase, alpha subunit: pcaI (L083_5343); 3-oxoadipate CoA-transferase, beta subunit: L083_5344.
  3-Oxoadipate <=> 2-Maleylacetate. 3-Oxoadipate + NAD+ <=> 2-Maleylacetate + NADH + H+ (R02988, EC 1.3.1.32). Catalysed by maleylacetate reductase: L083_5618.
  3-Oxoadipate <=> 2-Maleylacetate. 3-Oxoadipate + NADP+ <=> 2-Maleylacetate + NADPH + H+ (R02989, EC 1.3.1.32). Catalysed by maleylacetate reductase: L083_5618.
  L-Formylkynurenine <=> Formylanthranilate. L-Formylkynurenine + H2O <=> Formylanthranilate + L-Alanine (R03936, EC 3.7.1.3). Catalysed by kynureninase: L083_6412.
  Anthranilate <=> L-Kynurenine. L-Kynurenine + H2O <=> Anthranilate + L-Alanine (R00987, EC 3.7.1.3). Catalysed by kynureninase: L083_6412.
  3-Hydroxyanthranilate <=> Cinnavalininate. 2 3-Hydroxyanthranilate + 4 Oxygen <=> Cinnavalininate + 2 Superoxide + 2 Hydrogen peroxide + 2 H+ (R02670, EC 1.11.1.21, 1.11.1.6). Catalysed by catalase: katE (L083_3762); catalase-peroxidase: katG.
  Nicotinate D-ribonucleotide <=> Nicotinate. Nicotinate D-ribonucleotide + Diphosphate + ADP + Orthophosphate <=> Nicotinate + 5-Phospho-alpha-D-ribose 1-diphosphate + ATP + H2O + H+ (R01724, EC 6.3.4.21). Catalysed by nicotinate phosphoribosyltransferase: pncB (L083_1270).
  Nicotinate <=> Nicotinamide. Nicotinamide + H2O <=> Nicotinate + Ammonia (R01268, EC 3.5.1.19). Catalysed by nicotinamidase/pyrazinamidase: pncA (L083_1269).
  Nicotinate D-ribonucleotide <=> Deamino-NAD+. Deamino-NAD+ + H2O <=> AMP + Nicotinate D-ribonucleotide (R03004, EC 3.6.1.22). Catalysed by NAD+ diphosphatase: nudC (L083_7267).
  Nicotinate D-ribonucleotide <=> Nicotinate D-ribonucleoside. Nicotinate D-ribonucleotide + H2O <=> Nicotinate D-ribonucleoside + Orthophosphate (R03346, EC 3.1.3.5). Catalysed by 5'-nucleotidase: L083_1041, L083_1198; 5'-nucleotidase: L083_2250; 5'/3'-nucleotidase: surE.
  Nicotinate D-ribonucleoside <=> Nicotinate. Nicotinate D-ribonucleoside + Orthophosphate <=> Nicotinate + alpha-D-Ribose 1-phosphate + H+ (R02295, EC 2.4.2.1). Catalysed by purine-nucleoside phosphorylase: deoD.
  NAD+ <=> NADP+. ATP + NAD+ <=> ADP + NADP+ (R00104, EC 2.7.1.23). Catalysed by NAD+ kinase: ppnK (L083_5817), L083_6440.
  NAD+ <=> Nicotinamide. NAD+ + Histone N6-acetyl-L-lysine + H2O <=> Nicotinamide + Histone-L-lysine + O-Acetyl-ADP-ribose + H+ (R10633, EC 2.3.1.286). Catalysed by NAD-dependent protein deacetylase/lipoamidase: L083_2434.
  NAD+ <=> Nicotinamide. NAD+ + Protein N6-acetyl-L-lysine + H2O <=> Nicotinamide + Protein lysine + O-Acetyl-ADP-ribose + H+ (R10634, EC 2.3.1.286). Catalysed by NAD-dependent protein deacetylase/lipoamidase: L083_2434.
  NAD+ <=> NADP+. NADPH + NAD+ + H+ <=> NADP+ + NADH + H+ (R13176, EC 7.1.1.1). Catalysed by proton-translocating NAD(P)+ transhydrogenase subunit alpha: L083_3410; proton-translocating NAD(P)+ transhydrogenase subunit beta: pntA (L083_3409).
